Lactobacillus paracasei subsp. paracasei Lpp221 (Tjmoutinho/Lactobacillus): Pyrimidine metabolism
Organism: Lacticaseibacillus paracasei subsp. paracasei Lpp221
44 reactions and 40 genes.
The model file names no subsystems; reactions are grouped by the subsystem or pathway that their identifiers have in BiGG, VMH, KEGG or MetaCyc, so a group may be only a fragment of its pathway.

1. ATP:CMP phosphotransferase, EC 2.7.4.14, 2.7.4.25
   ATP + CMP + H+ ⇌ ADP + CDP  (cytosol)
   Genes: 1256209_._3_._peg_._2922

2. 2'-Deoxycytidine diphosphate:oxidized-thioredoxin 2'-oxidoreductase, EC 1.17.4.1
   CDP + trdrd → H2O + dCDP + trdox  (cytosol)
   Genes: (1256209_._3_._peg_._1394 or 1256209_._3_._peg_._2779) and (1256209_._3_._peg_._1395 or 1256209_._3_._peg_._2778) and (1256209_._3_._peg_._167 or 1256209_._3_._peg_._2780)

3. ATP:dCDP phosphotransferase, EC 2.7.4.6
   ATP + dCDP ⇌ ADP + dCTP  (cytosol)
   Genes: 1256209_._3_._peg_._158

4. dCTP aminohydrolase (dUMP-forming), EC 3.5.4.30
   2 H2O + dCTP ⇌ PPi + NH3 + H+ + dUMP  (cytosol)
   Genes: 1256209_._3_._peg_._2052

5. ATP:deoxyuridine 5'-phosphotransferase, EC 2.7.1.21
   ATP + Deoxyuridine ⇌ ADP + H+ + dUMP  (cytosol)
   Genes: 1256209_._3_._peg_._2655 or 1256209_._3_._peg_._2656

6. ATP:dUMP phosphotransferase, EC 2.7.4.4, 2.7.4.9
   ATP + H+ + dUMP ⇌ ADP + dUDP  (cytosol)
   Genes: 1256209_._3_._peg_._247

7. ATP:dUDP phosphotransferase, EC 2.7.4.6
   ATP + dUDP ⇌ ADP + dUTP  (cytosol)
   Genes: 1256209_._3_._peg_._158

8. dUTP nucleotidohydrolase, EC 3.6.1.19, 3.6.1.23
   H2O + dUTP → PPi + 2 H+ + dUMP  (cytosol)
   Genes: 1256209_._3_._peg_._1685 or 1256209_._3_._peg_._689

9. 5,10-Methylenetetrahydrofolate:dUMP C-methyltransferase, EC 2.1.1.45
   5-10-Methylenetetrahydrofolate + dUMP → dTMP + Dihydrofolate  (cytosol)
   Genes: 1256209_._3_._peg_._2002

10. ATP:thymidine 5'-phosphotransferase, EC 2.7.1.21
   ATP + Thymidine ⇌ ADP + H+ + dTMP  (cytosol)
   Genes: 1256209_._3_._peg_._2655 or 1256209_._3_._peg_._2656

11. ATP:dTMP phosphotransferase, EC 2.7.4.12, 2.7.4.13, 2.7.4.9
   ATP + H+ + dTMP ⇌ ADP + dTDP  (cytosol)
   Genes: 1256209_._3_._peg_._644

12. ATP:dTDP phosphotransferase, EC 2.7.4.6
   ATP + dTDP ⇌ ADP + TTP  (cytosol)
   Genes: 1256209_._3_._peg_._158

13. ATP:dCMP phosphotransferase, EC 2.7.4.14, 2.7.4.25
   ATP + H+ + dCMP ⇌ ADP + dCDP  (cytosol)
   Genes: 1256209_._3_._peg_._2922

14. NADPH:oxidized-thioredoxin oxidoreductase, EC 1.6.4.5, 1.8.1.9
   NADPH + H+ + trdox ⇌ NADP + trdrd  (cytosol)
   Genes: 1256209_._3_._peg_._1041 or 1256209_._3_._peg_._2909

15. 2'-Deoxyuridine 5'-triphosphate:oxydized-thioredoxin 2'-oxidoreductase, EC 1.17.4.2
   CTP + trdrd → H2O + dCTP + trdox  (cytosol)
   Genes: 1256209_._3_._peg_._1310

16. 2'-Deoxyuridine 5'-triphosphate:oxydized-thioredoxin 2'-oxidoreductase, EC 1.17.4.2
   UTP + trdrd → H2O + dUTP + trdox  (cytosol)
   Genes: 1256209_._3_._peg_._1310

17. 2'-Deoxyuridine 5'-diphosphate:oxidized-thioredoxin 2'-oxidoreductase, EC 1.17.4.1
   UDP + trdrd → H2O + dUDP + trdox  (cytosol)
   Genes: (1256209_._3_._peg_._1394 or 1256209_._3_._peg_._2779) and (1256209_._3_._peg_._1395 or 1256209_._3_._peg_._2778) and (1256209_._3_._peg_._167 or 1256209_._3_._peg_._2780)

18. ATP:CDP phosphotransferase, EC 2.7.4.6
   ATP + CDP ⇌ ADP + CTP  (cytosol)
   Genes: 1256209_._3_._peg_._158

19. UTP:ammonia ligase(ADP-forming), EC 6.3.4.2
   ATP + NH3 + UTP ⇌ ADP + Phosphate + CTP + 2 H+  (cytosol)
   Genes: 1256209_._3_._peg_._1659 or 1256209_._3_._peg_._78

20. dCMP aminohydrolase, EC 3.5.4.12
   H2O + H+ + dCMP → NH3 + dUMP  (cytosol)
   Genes: 1256209_._3_._peg_._1381

21. ITP:cytidine 5'-phosphotransferase, EC 2.7.1.48
   ITP + Cytidine ⇌ CMP + H+ + IDP  (cytosol)
   Genes: 1256209_._3_._peg_._2922

22. ITP:uridine 5'-phosphotransferase, EC 2.7.1.48
   ITP + Uridine ⇌ H+ + IDP + UMP  (cytosol)
   Genes: 1256209_._3_._peg_._288

23. GTP:uridine 5'-phosphotransferase, EC 2.7.1.48
   GTP + Uridine ⇌ GDP + H+ + UMP  (cytosol)
   Genes: 1256209_._3_._peg_._288

24. ATP:UMP phosphotransferase, EC 2.7.4.14, 2.7.4.22, 2.7.4.4
   ATP + H+ + UMP ⇌ ADP + UDP  (cytosol)
   Genes: 1256209_._3_._peg_._361 or 1256209_._3_._peg_._247

25. ATP:uridine 5'-phosphotransferase, EC 2.7.1.48
   ATP + Uridine ⇌ ADP + H+ + UMP  (cytosol)
   Genes: 1256209_._3_._peg_._288

26. GTP:cytidine 5'-phosphotransferase, EC 2.7.1.-, 2.7.1.48
   GTP + Cytidine ⇌ GDP + CMP + H+  (cytosol)
   Genes: 1256209_._3_._peg_._288

27. 2',3'-Cyclic CMP 3'-nucleotidohydrolase, EC 3.1.4.16
   H2O + 2',3'-Cyclic CMP → H+ + 3'-CMP  (cytosol)
   Genes: 1256209_._3_._peg_._1373

28. 2',3'-Cyclic UMP 3'-nucleotidohydrolase, EC 3.1.4.16
   H2O + 2',3'-Cyclic UMP → H+ + 3'-UMP  (cytosol)
   Genes: 1256209_._3_._peg_._1373

29. hydrogen-carbonate:L-glutamine amido-ligase (ADP-forming, carbamate-phosphorylating), EC 6.3.5.5
   H2O + 2 ATP + L-Glutamine + H2CO3 → 2 ADP + Phosphate + L-Glutamate + 2 H+ + Carbamoylphosphate  (cytosol)
   Genes: 1256209_._3_._peg_._1931 and 1256209_._3_._peg_._1932

30. Carbamoyl-phosphate:L-aspartate carbamoyltransferase, EC 2.1.3.2
   L-Aspartate + Carbamoylphosphate → Phosphate + H+ + N-Carbamoyl-L-aspartate  (cytosol)
   Genes: 1256209_._3_._peg_._2847

31. ATP:cytidine 5'-phosphotransferase, EC 2.7.1.-, 2.7.1.213, 2.7.1.48
   ATP + Cytidine ⇌ ADP + CMP + H+  (cytosol)
   Genes: 1256209_._3_._peg_._288

32. Deoxycytidine aminohydrolase, EC 3.5.4.14, 3.5.4.5
   H2O + H+ + Deoxycytidine → NH3 + Deoxyuridine  (cytosol)
   Genes: 1256209_._3_._peg_._2052 or 1256209_._3_._peg_._257

33. deoxyuridine:orthophosphate 2-deoxy-D-ribosyltransferase, EC 2.4.2.1, 2.4.2.23, 2.4.2.3
   Phosphate + Deoxyuridine ⇌ Uracil + deoxyribose-1-phosphate  (cytosol)
   Genes: 1256209_._3_._peg_._543 or 1256209_._3_._peg_._1966

34. uracil hydro-lyase (adding D-ribose 5-phosphate;pseudouridine-5'-phosphate-forming), EC 3.2.-.-, 4.2.1.70
   Uracil + ribose-5-phosphate → H2O + Pseudouridine 5'-phosphate  (cytosol)
   Genes: 1256209_._3_._peg_._2172 and 1256209_._3_._peg_._2493 and 1256209_._3_._peg_._2844

35. UMP:diphosphate phospho-alpha-D-ribosyltransferase, EC 2.4.2.9
   Uracil + PRPP → PPi + H+ + UMP  (cytosol)
   Genes: 1256209_._3_._peg_._2661 and 1256209_._3_._peg_._2845

36. Uridine:phosphate alpha-D-ribosyltransferase, EC 2.4.2.2, 2.4.2.3
   Phosphate + Uridine ⇌ Uracil + Ribose 1-phosphate  (cytosol)
   Genes: 1256209_._3_._peg_._1966

37. Cytidine:orthophosphate alpha-D-ribosyltransferase, EC 2.4.2.2
   Phosphate + Cytidine ⇌ Cytosine + Ribose 1-phosphate  (cytosol)
   Genes: 1256209_._3_._peg_._1966

38. (S)-dihydroorotate:fumarate oxidoreductase, EC 1.3.3.1, 1.3.98.1
   O2 + S-Dihydroorotate → H2O2 + Orotate  (cytosol)
   Genes: 1256209_._3_._peg_._2512

39. Orotidine-5'-phosphate:diphosphate phospho-alpha-D-ribosyl-transferase, EC 2.4.2.10
   PRPP + Orotate → PPi + H+ + Orotidylic acid  (cytosol)
   Genes: 1256209_._3_._peg_._1928 or 1256209_._3_._peg_._2599

40. orotidine-5'-phosphate carboxy-lyase (UMP-forming), EC 4.1.1.23
   H+ + Orotidylic acid → CO2 + UMP  (cytosol)
   Genes: 1256209_._3_._peg_._1929

41. Cytidine aminohydrolase, EC 3.5.4.5
   H2O + H+ + Cytidine → NH3 + Uridine  (cytosol)
   Genes: 1256209_._3_._peg_._2052 or 1256209_._3_._peg_._257

42. ATP:UDP phosphotransferase, EC 2.7.4.6
   ATP + UDP ⇌ ADP + UTP  (cytosol)
   Genes: 1256209_._3_._peg_._158

43. UTP:L-glutamine amido-ligase (ADP-forming), EC 6.3.4.2
   H2O + ATP + L-Glutamine + UTP → ADP + Phosphate + L-Glutamate + CTP + 2 H+  (cytosol)
   Genes: 1256209_._3_._peg_._1659 or 1256209_._3_._peg_._78

44. UTP:cytidine 5'-phosphotransferase, EC 2.7.1.48
   UTP + Cytidine ⇌ UDP + CMP + H+  (cytosol)
   Genes: 1256209_._3_._peg_._288

Genes: 1256209_._3_._peg_._2922, 1256209_._3_._peg_._158, 1256209_._3_._peg_._1310, 1256209_._3_._peg_._1929, 1256209_._3_._peg_._1381, 1256209_._3_._peg_._1928, 1256209_._3_._peg_._2599, 1256209_._3_._peg_._288, 1256209_._3_._peg_._1373, 1256209_._3_._peg_._2655, 1256209_._3_._peg_._2656, 1256209_._3_._peg_._2172, 1256209_._3_._peg_._2493, 1256209_._3_._peg_._2844, 1256209_._3_._peg_._2661, 1256209_._3_._peg_._2845, 1256209_._3_._peg_._1659, 1256209_._3_._peg_._78, 1256209_._3_._peg_._2847, 1256209_._3_._peg_._1931, 1256209_._3_._peg_._1932, 1256209_._3_._peg_._2052, 1256209_._3_._peg_._1966, 1256209_._3_._peg_._247, 1256209_._3_._peg_._257, 1256209_._3_._peg_._2512, 1256209_._3_._peg_._1394, 1256209_._3_._peg_._2779, 1256209_._3_._peg_._1395, 1256209_._3_._peg_._2778, 1256209_._3_._peg_._167, 1256209_._3_._peg_._2780, 1256209_._3_._peg_._361, 1256209_._3_._peg_._543, 1256209_._3_._peg_._1685, 1256209_._3_._peg_._689, 1256209_._3_._peg_._644, 1256209_._3_._peg_._1041, 1256209_._3_._peg_._2909, 1256209_._3_._peg_._2002